Path2Models BMID000000140880: Carbon fixation pathways in prokaryotes
Organism: Pelobacter propionicus (strain DSM 2379)
28 reactions and 84 genes.
The model assigns no subsystems; reactions are grouped by the KEGG pathway of their KEGG reaction, so a group may be only a fragment of its pathway. Arrows are two-way because the pipeline did not curate directions.

- ADP + phosphate + succinyl-CoA(5-) ⇌ CoA + succinate(2-) + ATP in the intracellular. Succinate:CoA ligase (ADP-forming) (EC 6.2.1.4, 6.2.1.5), encoded by Ppro_1715 or Ppro_1716.
- H(+) + succinate(2-) + FAD ⇌ H(+) + FADH2 + fumarate(2-) in the intracellular. Succinate:(acceptor) oxidoreductase (EC 1.3.5.1, 1.3.99.1), encoded by Ppro_2481 or Ppro_2482 or Ppro_2483.
- H2O + fumarate(2-) ⇌ (S)-malate in the intracellular. (S)-malate hydro-lyase (fumarate-forming) (EC 4.2.1.2), encoded by Ppro_0749 or MetaCyc_GHL0_759_MONOMER.
- H(+) + NADH(2-) + oxaloacetate ⇌ NAD(+) + (S)-malate in the intracellular. (S)-malate:NAD+ oxidoreductase (EC 1.1.1.299, 1.1.1.37, 1.1.1.38), encoded by Ppro_2327.
- succinyl-CoA(5-) + (S)-malate ⇌ (S)-malyl-CoA + succinate(2-) in the intracellular. succinyl-CoA:malate CoA-transferase (EC 2.8.3.-), encoded by Ppro_1715 or Ppro_1716.
- H(+) + NADH(2-) + (6R)-5,10-methylenetetrahydrofolate ⇌ 5-methyltetrahydrofolate(2-) + NAD(+) in the intracellular. 5-methyltetrahydrofolate:NAD+ oxidoreductase (EC 1.5.1.20), encoded by Ppro_1089 or MetaCyc_GHL0_1100_MONOMER.
- H2O + cis-aconitate(3-) ⇌ isocitrate(3-) in the intracellular. isocitrate hydro-lyase (cis-aconitate-forming) (EC 4.2.1.3), encoded by Ppro_1692.
- CO(2) + 2-oxoglutarate + NADPH ⇌ NADP(+) + isocitrate(3-) in the intracellular. Isocitrate:NADP+ oxidoreductase (decarboxylating) (EC 1.1.1.42), encoded by Ppro_0452.
- (6R)-5,10-methylenetetrahydrofolate + NADP(+) ⇌ (6R)-5,10-methenyltetrahydrofolate + NADPH in the intracellular. 5,10-methylenetetrahydrofolate:NADP+ oxidoreductase (EC 1.5.1.5), encoded by Ppro_0480 or MetaCyc_GHL0_484_MONOMER.
- H2O + (6R)-5,10-methenyltetrahydrofolate ⇌ H(+) + 10-formyltetrahydrofolate(2-) in the intracellular. 5,10-Methenyltetrahydrofolate 5-hydrolase (decyclizing) (EC 3.5.4.9, 6.3.4.3), encoded by Ppro_0480 or MetaCyc_GHL0_484_MONOMER.
- ATP + formate + (6S)-5,6,7,8-tetrahydrofolate ⇌ 10-formyltetrahydrofolate(2-) + ADP + phosphate in the intracellular. Formate:tetrahydrofolate ligase (ADP-forming) (EC 3.5.4.9, 6.3.4.3), encoded by Ppro_1390 or Ppro_1773 or Ppro_2592 or MetaCyc_GHL0_484_MONOMER.
- formate + NADP(+) ⇌ CO(2) + NADPH in the intracellular. formate:NADP+ oxidoreductase (EC 1.2.1.2, 1.2.1.43), encoded by Ppro_3520 or MetaCyc_GHL0_3578_MONOMER.
- H(+) + CO(2) + reduced ferredoxin + acetyl-CoA(4-) ⇌ CoA + oxidized ferredoxin + pyruvate in the intracellular. pyruvate:ferredoxin 2-oxidoreductase (CoA-acetylating) (EC 1.2.7.-, 1.2.7.1), encoded by Ppro_0319 or Ppro_0322 or Ppro_0323 or Ppro_0324 or Ppro_0325 or Ppro_0470 or Ppro_0471 or Ppro_0472 or Ppro_1024 or Ppro_1025 or Ppro_1026 or Ppro_1027 or Ppro_1028 or Ppro_1030 or Ppro_0298 or MetaCyc_GHL0_324_MONOMER or MetaCyc_GHL0_325_MONOMER or MetaCyc_GHL0_475_MONOMER or MetaCyc_GHL0_476_MONOMER or MetaCyc_GHL0_552_MONOMER or MetaCyc_GHL0_2361_MONOMER.
- 2 H(+) + CO(2) + 2 reduced ferredoxin + succinyl-CoA(5-) ⇌ CoA + 2 oxidized ferredoxin + 2-oxoglutarate in the intracellular. 2-oxoglutarate:ferredoxin oxidoreductase (decarboxylating) (EC 1.2.7.3), encoded by Ppro_0548 or Ppro_0549 or Ppro_2323 or Ppro_2324 or Ppro_2325 or Ppro_2326 or Ppro_1030.
- CO(2) + reduced ferredoxin ⇌ oxidized ferredoxin + H2O + carbon monoxide(1+) in the intracellular. carbon-monoxide,water:ferredoxin oxidoreductase (EC 1.2.7.4), encoded by Ppro_1445 or Ppro_1513.
- pyruvate + ATP + bicarbonate ⇌ H(+) + oxaloacetate + ADP + phosphate in the intracellular. Pyruvate:carbon-dioxide ligase (ADP-forming) (EC 6.4.1.1), encoded by Ppro_1336 or Ppro_0033 or Ppro_3084 or MetaCyc_GHL0_1360_MONOMER.
- H(+) + oxaloacetate + phosphate ⇌ CO(2) + H2O + phosphoenolpyruvate in the intracellular. phosphate:oxaloacetate carboxy-lyase (adding phosphate;phosphoenolpyruvate-forming) (EC 4.1.1.31), encoded by Ppro_2974 or Ppro_3603.
- pyruvate + ATP + phosphate ⇌ H(+) + diphosphate(3-) + AMP + phosphoenolpyruvate in the intracellular. ATP:pyruvate,phosphate phosphotransferase (EC 2.7.9.1), encoded by Ppro_0642 or Ppro_3511 or MetaCyc_GHL0_647_MONOMER or MetaCyc_GHL0_3569_MONOMER.
- H2O + pyruvate + ATP ⇌ 2 H(+) + AMP + phosphoenolpyruvate + phosphate in the intracellular. ATP:pyruvate,water phosphotransferase (EC 2.7.9.2), encoded by Ppro_2845 or Ppro_1852 or MetaCyc_GHL0_323_MONOMER or MetaCyc_GHL0_2894_MONOMER.
- CoA + citrate + ATP ⇌ acetyl-CoA(4-) + oxaloacetate + ADP + phosphate in the intracellular. acetyl-CoA:oxaloacetate C-acetyltransferase [(pro-S)-carboxymethyl-forming, ADP-phosphorylating] (EC 2.3.3.8, 4.1.3.6), encoded by Ppro_1134 or Ppro_1084 or Ppro_1085 or Ppro_1087.
- CoA + acetyl phosphate(2-) ⇌ acetyl-CoA(4-) + phosphate in the intracellular. acetyl-CoA:phosphate acetyltransferase (EC 2.3.1.8), encoded by Ppro_1290 or MetaCyc_GHL0_1311_MONOMER.
- H(+) + malonyl-CoA(5-) + ADP + phosphate ⇌ acetyl-CoA(4-) + ATP + bicarbonate in the intracellular. Acetyl-CoA:carbon-dioxide ligase (ADP-forming) (EC 6.4.1.2), encoded by Ppro_1161 or Ppro_2022 or Ppro_2023 or Ppro_2069.
- acetyl-CoA(4-) + oxaloacetate ⇌ (3S)-citryl-CoA(6-) in the intracellular. (3S)-citryl-CoA oxaloacetate-lyase (acetyl-CoA-forming) (EC 4.1.3.34), encoded by MetaCyc_GHL0_1096_MONOMER.
- H2O + cis-aconitate(3-) ⇌ citrate in the intracellular. citrate hydro-lyase (cis-aconitate-forming) (EC 4.2.1.3, 4.2.1.4), encoded by Ppro_1692 or MetaCyc_GHL0_1723_MONOMER.
- succinyl-CoA(5-) ⇌ (R)-methylmalonyl-CoA(5-) in the intracellular. (R)-Methylmalonyl-CoA CoA-carbonylmutase (EC 5.4.99.2), encoded by Ppro_0388 or Ppro_0523 or Ppro_1284 or Ppro_1285.
- (R)-methylmalonyl-CoA(5-) ⇌ (S)-methylmalonyl-CoA(5-) in the intracellular. Methylmalonyl-CoA epimerase (EC 5.1.99.1), encoded by Ppro_1282.
- acetyl phosphate(2-) + ADP ⇌ acetate + ATP in the intracellular. ATP:acetate phosphotransferase (EC 2.7.2.1, 2.7.2.15), encoded by Ppro_0608 or Ppro_2230 or MetaCyc_GHL0_612_MONOMER or MetaCyc_GHL0_2266_MONOMER.
- H2O + crotonoyl-CoA(4-) ⇌ (S)-3-hydroxybutanoyl-CoA(4-) in the intracellular. (S)-3-Hydroxybutanoyl-CoA hydro-lyase (EC 4.2.1.-, 4.2.1.116, 4.2.1.17, 4.2.1.55), encoded by MetaCyc_GHL0_94_MONOMER.

Genes: Ppro_0319, Ppro_0322, Ppro_0323, Ppro_0324, Ppro_0325, Ppro_0470, Ppro_0471, Ppro_0472, Ppro_1024, Ppro_1025, Ppro_1026, Ppro_1027, Ppro_1028, Ppro_1030, Ppro_0298, MetaCyc_GHL0_324_MONOMER, MetaCyc_GHL0_325_MONOMER, MetaCyc_GHL0_475_MONOMER, MetaCyc_GHL0_476_MONOMER, MetaCyc_GHL0_552_MONOMER, MetaCyc_GHL0_2361_MONOMER, Ppro_0548, Ppro_0549, Ppro_2323, Ppro_2324, Ppro_2325, Ppro_2326, Ppro_1715, Ppro_1716, Ppro_0749, MetaCyc_GHL0_759_MONOMER, Ppro_1692, MetaCyc_GHL0_1723_MONOMER, Ppro_2327, Ppro_1336, Ppro_0033, Ppro_3084, MetaCyc_GHL0_1360_MONOMER, Ppro_0388, Ppro_0523, Ppro_1284, Ppro_1285, Ppro_1282, Ppro_1290, MetaCyc_GHL0_1311_MONOMER, Ppro_0608, Ppro_2230, MetaCyc_GHL0_612_MONOMER, MetaCyc_GHL0_2266_MONOMER, Ppro_0452, Ppro_2974, Ppro_3603, Ppro_0642, Ppro_3511, MetaCyc_GHL0_647_MONOMER, MetaCyc_GHL0_3569_MONOMER, Ppro_2845, Ppro_1852, MetaCyc_GHL0_323_MONOMER, MetaCyc_GHL0_2894_MONOMER, Ppro_1161, Ppro_2022, Ppro_2023, Ppro_2069, Ppro_2481, Ppro_2482, Ppro_2483, Ppro_1089, MetaCyc_GHL0_1100_MONOMER, Ppro_0480, MetaCyc_GHL0_484_MONOMER, Ppro_1445, Ppro_1513, Ppro_1390, Ppro_1773, Ppro_2592, Ppro_1134, Ppro_1084, Ppro_1085, Ppro_1087, Ppro_3520, MetaCyc_GHL0_3578_MONOMER, MetaCyc_GHL0_1096_MONOMER, MetaCyc_GHL0_94_MONOMER